One subsystem of Phenylobacterium-zucineum (paromita98/RECONSTRUCTION-OF-GENOME-SCALE-METABOLIC-MODEL), a genome-scale metabolic model of Phenylobacterium zucineum: 3 reactions and 6 genes.

1. 3-oxoadipate:NAD+ oxidoreductase, EC 1.3.1.32
   H+ + NADH + Maleylacetate -> NAD + 3-Oxoadipate  (cytosol)
   Genes: NC_011144_1_1842052_1843425 or NC_011144_1_202671_204122 or NC_011144_1_2230139_2228661 or NC_011144_1_2233735_2232314 or NC_011144_1_2827533_2826115 or NC_011144_1_3263137_3261725

2. 3-oxoadipate:NADP+ oxidoreductase, EC 1.3.1.32
   H+ + NADPH + Maleylacetate -> NADP + 3-Oxoadipate  (cytosol)
   Genes: NC_011144_1_1842052_1843425 or NC_011144_1_202671_204122 or NC_011144_1_2230139_2228661 or NC_011144_1_2233735_2232314 or NC_011144_1_2827533_2826115 or NC_011144_1_3263137_3261725

3. maleylacetate reductase, EC 1.3.1.32
   H+ + NADH + 5-Methylmaleylacetate -> NAD + 2-Methyl-3-oxoadipate  (cytosol)
   Genes: NC_011144_1_1842052_1843425 or NC_011144_1_202671_204122 or NC_011144_1_2230139_2228661 or NC_011144_1_2233735_2232314 or NC_011144_1_2827533_2826115 or NC_011144_1_3263137_3261725

Subsystem: pentachlorophenol degradation